JX_bin_27_pep (JianfengLiu1/Biohydrogen_GEMs_iMeta): Oxidative Phosphorylation
Organism: an organism or community that the file does not name
9 reactions and 5 genes.
The model file names no subsystems; reactions are grouped by the subsystem or pathway that their identifiers have in BiGG, VMH, KEGG or MetaCyc, so a group may be only a fragment of its pathway.

- ATP [cytosol] + Calcium [extracellular space] + H2O [cytosol] → ADP [cytosol] + Calcium [cytosol] + H+ [cytosol] + Phosphate [cytosol]. Calcium transport via ABC system (EC 3.6.3.8), encoded by JX_bin_27_GM001195.
- 4 H+ [cytosol] + 0.5 O2 [cytosol] + Ubiquinol-8 [cytosol] → H2O [cytosol] + 4 H+ [periplasm] + Ubiquinone-8 [cytosol]. Cytochrome oxidase bo3 (ubiquinol-8: 4 protons) (periplasm), no gene assigned.
- 2-Demethylmenaquinone 8 [cytosol] + 4 H+ [cytosol] + NADH [cytosol] → 2-Demethylmenaquinol 8 [cytosol] + 3 H+ [periplasm] + NAD+ [cytosol]. NADH dehydrogenase (demethylmenaquinone-8 & 3 protons) (periplasm) (EC 1.6.5.3), no gene assigned.
- H+ + NADPH + Oxidized thioredoxin → NADP+ + Reduced thioredoxin in the cytosol. Thioredoxin reductase (NADPH) (EC 1.6.4.5, 1.8.1.9), encoded by JX_bin_27_GM000679 or JX_bin_27_GM000680.
- ADP [cytosol] + 4 H+ [periplasm] + Phosphate [cytosol] ⇌ ATP [cytosol] + H2O [cytosol] + 3 H+ [cytosol]. ATP synthase (four protons for one ATP) (periplasm) (EC 3.6.3.14), no gene assigned.
- H+ + Menaquinone 8 + NADPH → Menaquinol 8 + NADP+ in the cytosol. NADPH Quinone Reductase (Menaquinone-8), encoded by JX_bin_27_GM000476 and JX_bin_27_GM000873.
- Menaquinol 8 [cytosol] + Trithionate [periplasm] → 4 H+ [cytosol] + Menaquinone 8 [cytosol] + Sulfite [periplasm] + Thiosulfate [periplasm]. Trithionate Reductase, no gene assigned.
- 4 H+ [cytosol] + Menaquinone 8 [cytosol] + NADH [cytosol] → 3 H+ [periplasm] + Menaquinol 8 [cytosol] + NAD+ [cytosol]. NADH dehydrogenase (menaquinone-8 & 3 protons) (periplasm) (EC 1.6.5.3), no gene assigned.
- 2 H+ [periplasm] + Ubiquinol-8 [cytosol] + Thiosulfate [periplasm] → Hydrogen sulfide [periplasm] + 2 H+ [cytosol] + Ubiquinone-8 [cytosol] + Sulfite [periplasm]. Thiosulfate Dehydrogenase ubiquinone 8  periplasm, no gene assigned.